PWY-8404 in Hyphomicrobium nitrativorans
Subsystem of Hyphomicrobium-nitrativorans (paromita98/RECONSTRUCTION-OF-GENOME-SCALE-METABOLIC-MODEL), a genome-scale metabolic model of Hyphomicrobium nitrativorans. It holds 23 reactions and 7 genes.

- 2-Phospho-D-glycerate ⇌ H2O + Phosphoenolpyruvate in the cytosol. 2-phospho-D-glycerate hydro-lyase (phosphoenolpyruvate-forming) (EC 4.2.1.11), encoded by NC_022997_1_2272769_2274040.
- H+ + ADP + Phosphoenolpyruvate → Pyruvate + ATP in the cytosol. ATP:pyruvate 2-O-phosphotransferase (EC 2.7.1.40), encoded by NC_022997_1_3189055_3190452.
- H+ + Phosphoenolpyruvate + GDP → Pyruvate + GTP in the cytosol. GTP:pyruvate 2-O-phosphotransferase (EC 2.7.1.40), encoded by NC_022997_1_3189055_3190452.
- H+ + Phosphoenolpyruvate + CDP → Pyruvate + CTP in the cytosol. CTP:pyruvate 2-O-phosphotransferase (EC 2.7.1.40), encoded by NC_022997_1_3189055_3190452.
- H+ + UDP + Phosphoenolpyruvate → Pyruvate + UTP in the cytosol. UTP:pyruvate 2-O-phosphotransferase (EC 2.7.1.40), encoded by NC_022997_1_3189055_3190452.
- H+ + Phosphoenolpyruvate + IDP → Pyruvate + ITP in the cytosol. ITP:pyruvate 2-O-phosphotransferase (EC 2.7.1.40), encoded by NC_022997_1_3189055_3190452.
- H+ + Phosphoenolpyruvate + dADP → Pyruvate + dATP in the cytosol. dATP:pyruvate 2-O-phosphotransferase (EC 2.7.1.40), encoded by NC_022997_1_3189055_3190452.
- H+ + Phosphoenolpyruvate + dGDP → Pyruvate + dGTP in the cytosol. dGTP:pyruvate 2-O-phosphotransferase (EC 2.7.1.40), encoded by NC_022997_1_3189055_3190452.
- H+ + Phosphoenolpyruvate + NDP → Pyruvate + NTP in the cytosol. NTP:pyruvate O2-phosphotransferase (EC 2.7.1.40), encoded by NC_022997_1_3189055_3190452.
- ATP + D-Fructose → H+ + ADP + D-fructose-1-phosphate in the cytosol. ATP:D-fructose 1-phosphotransferase (EC 2.7.1.3), no gene assigned.
- D-fructose-1-phosphate ⇌ Glycerone-phosphate + D-Glyceraldehyde in the cytosol. D-Fructose 1-phosphate D-glyceraldehyde-3-phosphate-lyase (EC 4.1.2.13, 4.1.2.7), encoded by NC_022997_1_1747391_1746390.
- Glyceraldehyde3-phosphate ⇌ Glycerone-phosphate in the cytosol. D-glyceraldehyde-3-phosphate aldose-ketose-isomerase (EC 5.3.1.1), encoded by NC_022997_1_1734647_1733922.
- D-fructose-1,6-bisphosphate ⇌ Glycerone-phosphate + Glyceraldehyde3-phosphate in the cytosol. D-fructose-1,6-bisphosphate D-glyceraldehyde-3-phosphate-lyase (glycerone-phosphate-forming) (EC 4.1.2.13, 4.1.2.7), encoded by NC_022997_1_1747391_1746390.
- Sedoheptulose 1,7-bisphosphate ⇌ Glycerone-phosphate + D-Erythrose4-phosphate in the cytosol. Sedoheptulose 1,7-bisphosphate D-glyceraldehyde-3-phosphate-lyase (EC 4.1.2.13, 4.1.2.7), encoded by NC_022997_1_1747391_1746390.
- 1,6-di-O-phosphonato-beta-D-fructofuranose ⇌ Glycerone-phosphate + Glyceraldehyde3-phosphate in the cytosol. beta-D-fructose-1,6-bisphosphate D-glyceraldehyde-3-phosphate-lyase (glycerone-phosphate-forming) (EC 4.1.2.13, 4.1.2.7), encoded by NC_022997_1_1747391_1746390.
- Phosphate + NAD + Glyceraldehyde3-phosphate ⇌ H+ + NADH + 1,3-Bisphospho-D-glycerate in the cytosol. D-Glyceraldehyde-3-phosphate:NAD+ oxidoreductase(phosphorylating) (EC 1.2.1.12), encoded by NC_022997_1_1750877_1751878.
- ATP + 3-Phosphoglycerate ⇌ ADP + 1,3-Bisphospho-D-glycerate in the cytosol. ATP:3-phospho-D-glycerate 1-phosphotransferase (EC 2.7.2.3), encoded by NC_022997_1_2318606_2317434.
- ATP + D-Glyceraldehyde → H+ + ADP + Glyceraldehyde3-phosphate in the cytosol. ATP:D-glyceraldehyde 3-phosphotransferase (EC 2.7.1.28), no gene assigned.
- H2O + DPG → 2 H+ + Phosphate + 3-Phosphoglycerate in the cytosol. 2,3-bisphospho-D-glycerate 2-phosphohydrolase (EC 5.4.2.11, 3.1.3.13), encoded by NC_022997_1_428692_428093.
- 2-Phospho-D-glycerate ⇌ 3-Phosphoglycerate in the cytosol. 2-Phospho-D-glycerate 2,3-phosphomutase (EC 5.4.2.11, 3.1.3.13), encoded by NC_022997_1_428692_428093.
- ATP + Volemulose → ADP + Sedoheptulose 1-phosphate in the cytosol. ATP:sedoheptulose 1-phosphotransferase (EC 2.7.1.3), no gene assigned.
- 3-Phospho-D-erythronate ⇌ H2O + Phosphoenol-4-deoxy-3-tetrulosonate in the cytosol. 3-Phospho-D-erythronate hydro-lyase (EC 4.2.1.11), encoded by NC_022997_1_2272769_2274040.
- ATP + beta-D-Sedoheptulose → ADP + Sedoheptulose 1-phosphate in the cytosol. ATP:sedoheptulose 1-phosphotransferase (EC 2.7.1.3), no gene assigned.

Genes: NC_022997_1_3189055_3190452, NC_022997_1_2272769_2274040, NC_022997_1_1734647_1733922, NC_022997_1_1750877_1751878, NC_022997_1_1747391_1746390, NC_022997_1_2318606_2317434, NC_022997_1_428692_428093